Penicillium chrysogenum genome-scale model (SysBioChalmers/RAVEN): Purine metabolism
Organism: Penicillium chrysogenum
73 reactions and 44 genes.

- (-)-ureidoglycolate -> glyoxylate + urea in the peroxisome. (S)-ureidoglycolate urea-lyase (glyoxylate-forming) (EC 4.3.2.3), encoded by Pc20g09430. PMID 3571167, 19156454. KEGG R00776. ref says it's only in peroxysomes
- 5-phospho-alpha-D-ribose 1-diphosphate + AMP <-> ATP + D-ribose 5-phosphate in the cytosol. ATP:D-ribose-5-phosphate diphosphotransferase (EC 2.7.6.1), encoded by Pc13g14570 or Pc22g06960 or Pc20g01660. KEGG R01049.
- ATP -> 3',5'-cyclic AMP + diphosphate in the cytosol. ATP diphosphate-lyase (cyclizing; 3',5'-cyclic-AMP-forming) (EC 4.6.1.1), encoded by Pc12g11480. KEGG R00089. encoded by many proteins
- 3',5'-cyclic AMP + H2O -> AMP in the cytosol. adenosine 3',5'-phosphate 5'-nucleotidohydrolase (EC 3.1.4.17), encoded by Pc16g10380 or Pc16g13410. KEGG R00191.
- GTP -> 3',5'-cyclic GMP + diphosphate in the cytosol. GTP diphosphate-lyase (cyclizing; 3',5'-cyclic-GMP-forming) (EC 4.6.1.1), encoded by Pc12g11480. KEGG R00434. according to KEGG and the HMM model adenylate cyclase can perform this reaction as well. There are guanylate cyclases (4.6.1.2) but they seem to be only mammalian. Has guanylate cyclase domain as well
- 3',5'-cyclic GMP + H2O -> GMP in the cytosol. guanosine 3',5'-cyclic phosphate 5'-nucleotidohydrolase (EC 3.1.4.17), encoded by Pc16g10380 or Pc16g13410. KEGG R01234.
- GMP + H2O -> guanosine + phosphate in the cytosol. guanosine 5'-monophosphate phosphohydrolase (EC 3.1.3.5), encoded by Pc22g00320. KEGG R01227.
- D-ribose 1-phosphate + guanine <-> guanosine + phosphate in the cytosol. guanosine:orthophosphate ribosyltransferase (EC 2.4.2.1), encoded by Pc12g04650. KEGG R02147.
- ATP + guanosine -> ADP + GMP in the cytosol. ATP:guanosine 5'-phosphotransferase (EC 2.7.1.73), encoded by Pc21g17460. KEGG R01228. gene for adenosine
- ATP + GMP <-> ADP + GDP in the cytosol. ATP:GMP phosphotransferase (EC 2.7.4.8), encoded by Pc16g01830 or Pc16g01840. KEGG R00332.
- dADP + GDP <-> dATP + GMP in the cytosol. guanylate kinase (EC 2.7.4.8), encoded by Pc16g01830 or Pc16g01840.
- dATP -> 3',5'-cyclic dAMP + diphosphate in the cytosol. ATP diphosphate-lyase (cyclizing; 3',5'-cyclic-AMP-forming) (EC 4.6.1.1), encoded by Pc12g11480. according to KEGG, adenylate cyclase can perform this reaction as well
- 3',5'-cyclic dAMP + H2O -> dAMP in the cytosol. 35-cyclic nucleotide phosphodiesterase (EC 3.1.4.17), encoded by Pc16g10380 or Pc16g13410.
- ADP + dADP <-> ATP + dAMP in the cytosol. ATP:dAMP phosphotransferase (EC 2.7.4.11), encoded by Pc12g05310 or Pc13g03220. KEGG R01547. doesn't seem to be correct ec. Genes for adenylate
- dAMP + H2O -> deoxyadenosine + phosphate in the cytosol. 2'-deoxyadenosine 5'-monophosphate phosphohydrolase (EC 3.1.3.5), encoded by Pc22g00320. KEGG R02088.
- 2-deoxyribose 1-phosphate + adenine <-> deoxyadenosine + phosphate in the cytosol. deoxyadenosine:orthophosphate ribosyltransferase (EC 2.4.2.1), encoded by Pc12g04650. KEGG R02557.
- deoxyadenosine + H2O -> deoxyinosine + NH3 in the cytosol. deoxyadenosine aminohydrolase (EC 3.5.4.4), encoded by Pc13g10630. KEGG R02556.
- 2-deoxyribose 1-phosphate + hypoxanthine <-> deoxyinosine + phosphate in the cytosol. deoxyinosine:orthophosphate ribosyltransferase (EC 2.4.2.1), encoded by Pc12g04650. KEGG R02748.
- ATP + dADP <-> ADP + dATP in the cytosol. ATP:dADP phosphotransferase (EC 2.7.4.6), encoded by Pc21g15880. PMID 10799985, 19156454, 10099438. KEGG R01137. low overlap, confirmed in UNIPROT
- (2S)-2-[5-amino-1-(5-phospho-beta-D-ribosyl)imidazole-4-carboxamido]succinic acid + ADP + phosphate <-> 1-(5-phospho-D-ribosyl)-5-amino-4-imidazolecarboxylate + ATP + L-aspartate in the cytosol. 1-(5-phosphoribosyl)-5-amino-4-carboxyimidazole:L-aspartate ligase (ADP-forming) (EC 6.3.2.6), encoded by Pc20g07400. KEGG R04591.
- GTP + IMP + L-aspartate -> GDP + N6-(1,2-dicarboxyethyl)-AMP + phosphate in the cytosol. IMP:L-aspartate ligase (GDP-forming) (EC 6.3.4.4), encoded by Pc06g01770. PMID 19271269, 18820685. KEGG R01135.
- AMP + fumarate <-> N6-(1,2-dicarboxyethyl)-AMP in the cytosol. N6-(1,2-dicarboxyethyl)AMP AMP-lyase (fumarate-forming) (EC 4.3.2.2), encoded by Pc20g14240. PMID 19156454. KEGG R01083.
- 1-(5-phospho-D-ribosyl)-5-amino-4-imidazolecarboxylate <-> 5-amino-1-(5-phospho-D-ribosyl)imidazole + CO2 in the cytosol. 1-(5-phospho-D-ribosyl)-5-amino-4-imidazolecarboxylate carboxy-lyase (EC 4.1.1.21), encoded by Pc22g04460. PMID 9147448. KEGG R04209. encoded by many proteins
- (2S)-2-[5-amino-1-(5-phospho-beta-D-ribosyl)imidazole-4-carboxamido]succinic acid <-> 5-amino-1-(5-phospho-D-ribosyl)imidazole-4-carboxamide + fumarate in the cytosol. 1-(5'-phosphoribosyl)-5-amino-4-(N-succinocarboxamide)-imidazole AMP-lyase (EC 4.3.2.2), encoded by Pc20g14240. PMID 19156454. KEGG R04559.
- 5-formamido-1-(5-phospho-D-ribosyl)imidazole-4-carboxamide + tetrahydrofolate <-> 10-formyltetrahydrofolate + 5-amino-1-(5-phospho-D-ribosyl)imidazole-4-carboxamide in the cytosol. 10-formyltetrahydrofolate:5'-phosphoribosyl-5-amino-4-imidazolecarboxamide formyltransferase (EC 2.1.2.3), encoded by Pc22g19100. KEGG R04560.
- ATP + H2O + L-glutamine + N(2)-formyl-N(1)-(5-phospho-D-ribosyl)glycinamide -> 2-formamido-N(1)-(5-phospho-D-ribosyl)acetamidine + ADP + L-glutamate + phosphate in the cytosol. 5'-phosphoribosylformylglycinamide:L-glutamine amido-ligase (ADP-forming) (EC 6.3.5.3), encoded by Pc21g18880. KEGG R04463.
- 2-formamido-N(1)-(5-phospho-D-ribosyl)acetamidine + ATP -> 5-amino-1-(5-phospho-D-ribosyl)imidazole + ADP + phosphate in the cytosol. 2-(formamido)-N1-(5-phosphoribosyl)acetamidine cyclo-ligase (ADP-forming) (EC 6.3.3.1), encoded by Pc20g11650. KEGG R04208.
- 5-phospho-alpha-D-ribose 1-diphosphate + H2O + L-glutamine -> 5-phospho-D-ribosylamine + diphosphate + L-glutamate in the cytosol. 5-phosphoribosylamine:diphosphate phospho-alpha-D-ribosyltransferase (glutamate-amidating) (EC 2.4.2.14), encoded by Pc20g13330. PMID 9147448. KEGG R01072.
- 5-phospho-D-ribosylamine + ATP + glycine <-> ADP + N(1)-(5-phospho-D-ribosyl)glycinamide + phosphate in the cytosol. 5-phospho-D-ribosylamine:glycine ligase (ADP-forming) (EC 6.3.4.13), encoded by Pc20g11650. PMID 9147448. KEGG R04144.
- 5-formamido-1-(5-phospho-D-ribosyl)imidazole-4-carboxamide <-> H2O + IMP in the cytosol. IMP 1,2-hydrolase (decyclizing) (EC 3.5.4.10), encoded by Pc22g19100. PMID 9147448. KEGG R01127. bifunctional enzyme. not sure about directionality
- H2O + IMP + NAD(+) -> NADH + xanthosine 5'-phosphate in the cytosol. IMP:NAD+ oxidoreductase (EC 1.1.1.205), encoded by Pc13g07630 or Pc18g05320. PMID 10799985. KEGG R01130.
- ATP + H2O + L-glutamine + xanthosine 5'-phosphate -> AMP + diphosphate + GMP + L-glutamate in the cytosol. xanthosine-5'-phosphate:L-glutamine amido-ligase (AMP-forming) (EC 6.3.5.2), encoded by Pc12g16160 or Pc21g05560. KEGG R01231.
- H2O + xanthosine 5'-phosphate -> phosphate + xanthosine in the cytosol. xanthosine 5'-phosphate phosphohydrolase (EC 3.1.3.5), encoded by Pc22g00320. KEGG R02719.
- D-ribose 1-phosphate + xanthine <-> phosphate + xanthosine in the cytosol. xanthosine:orthophosphate ribosyltransferase (EC 2.4.2.1), encoded by Pc12g04650. KEGG R02297.
- H2O + IMP -> inosine + phosphate in the cytosol. Inosine 5'-monophosphate phosphohydrolase (EC 3.1.3.5), encoded by Pc22g00320. KEGG R01126.
- D-ribose 1-phosphate + hypoxanthine <-> inosine + phosphate in the cytosol. inosine:phosphate alpha-D-ribosyltransferase (EC 2.4.2.1), encoded by Pc12g04650. KEGG R01863.
- ATP + inosine -> ADP + IMP in the cytosol. ATP:inosine 5'-phosphotransferase (EC 2.7.1.73), encoded by Pc21g17460. KEGG R01131. gene for adenosine
- AMP + H2O -> IMP + NH3 in the cytosol. AMP aminohydrolase (EC 3.5.4.6), encoded by Pc16g01200. KEGG R00181.
- 5-deoxy-D-ribofuranos-5-yl-ADP + H2O -> AMP + D-ribose 5-phosphate in the cytosol. ADP-ribose ribophosphohydrolase (EC 3.6.1.13), encoded by Pc22g02730 or Pc22g16110. KEGG R01054.
- guanine + H2O -> NH3 + xanthine in the cytosol. guanine aminohydrolase (EC 3.5.4.3), encoded by Pc14g00380 or Pc20g15520. KEGG R01676.
- 5-phospho-alpha-D-ribose 1-diphosphate + xanthine -> diphosphate + xanthosine 5'-phosphate in the cytosol. XMP:pyrophosphate phosphoribosyltransferase (EC 2.4.2.22), encoded by Pc13g05890. KEGG R02142.
- NAD(+) + xanthine -> NADH + urate in the peroxisome. xanthine:NAD+ oxidoreductase (EC 1.17.1.4), encoded by Pc22g06330. PMID 18569337, 5793119. KEGG R02103. multi-functional enzyme
- O2 + urate -> 5-hydroxyisourate + H2O2 in the peroxisome. urate:oxygen oxidoreductase (EC 1.7.3.3), encoded by Pc22g20960. PMID 19156454, 5793119. KEGG R02106.
- 5-hydroxyisourate + H2O -> allantoin + CO2 in the peroxisome. spontaneous conversion, no gene assigned. PMID 5793119. changed from 3-hydroxyisobutyrate. Localization changed from cytosolic to allow for purine breakdown
- allantoin + H2O -> allantoate in the peroxisome. allantoin amidohydrolase (EC 3.5.2.5), encoded by Pc12g16220 or Pc20g11190. KEGG R02424. changed location from cytoplasmic. There is conflicting evidence about the localization of this enzyme and nothing for P. chrysogenum in particular
- O2 + xanthine -> H2O2 + urate in the peroxisome. xanthine:oxygen oxidoreductase (EC 1.17.3.2), encoded by Pc22g06330. PMID 5793119. KEGG R02107. multi-functional enzyme
- 5-phospho-alpha-D-ribose 1-diphosphate + adenine -> AMP + diphosphate in the cytosol. AMP:diphosphate phospho-D-ribosyltransferase (EC 2.4.2.7), encoded by Pc21g11750. KEGG R00190.
- 2-deoxyribose 1-phosphate + guanine <-> deoxyguanosine + phosphate in the cytosol. deoxyguanosine:orthophosphate ribosyltransferase (EC 2.4.2.1), encoded by Pc12g04650. KEGG R01969.
- adenine + D-ribose 1-phosphate <-> adenosine + phosphate in the cytosol. adenosine:phosphate alpha-D-ribosyltransferase (EC 2.4.2.1), encoded by Pc12g04650. KEGG R01561.
- adenosine + H2O -> inosine + NH3 in the cytosol. adenosine aminohydrolase (EC 3.5.4.4), no gene assigned. KEGG R01560. can't differentiate between adenine and adenoside deaminase
- adenosine + ATP -> ADP + AMP in the cytosol. ATP:adenosine 5'-phosphotransferase (EC 2.7.1.20), encoded by Pc21g17460. KEGG R00185.
- D-ribose 1-phosphate + nicotinate <-> nicotinate D-ribonucleoside + phosphate in the cytosol. nicotinate D-ribonucleoside:orthophosphate ribosyltransferase (EC 2.4.2.1), encoded by Pc12g04650. KEGG R02295. function from KEGG
- 2 ADP <-> AMP + ATP in the cytosol. ATP:AMP phosphotransferase (EC 2.7.4.3), encoded by Pc12g05310. PMID 18820685. KEGG R00127.
- ADP + GDP <-> AMP + GTP in the cytosol. adenylate kinase (EC 2.7.4.3), encoded by Pc12g05310. PMID 6499848.
- ADP + IDP <-> AMP + ITP in the cytosol. adenylate kinase (EC 2.7.4.3), encoded by Pc12g05310.
- ATP + IDP <-> ADP + ITP in the cytosol. ATP:IDP phosphotransferase (EC 2.7.4.6), encoded by Pc21g15880. PMID 10799985, 19156454, 10099440. KEGG R00722. low overlap, confirmed in UNIPROT
- 2 ADP <-> AMP + ATP in the mitochondria. adenylate kinase (EC 2.7.4.3), encoded by Pc13g03220.
- ADP + GDP <-> AMP + GTP in the mitochondria. adenylate kinase (EC 2.7.4.3), encoded by Pc13g03220.
- adenine + H2O -> hypoxanthine + NH3 in the cytosol. adenine aminohydrolase (EC 3.5.4.2), encoded by Pc16g10530 or Pc13g10630. KEGG R01244. can't differentiate between adenine and adenoside deaminase
- 5-phospho-alpha-D-ribose 1-diphosphate + hypoxanthine -> diphosphate + IMP in the cytosol. IMP:diphosphate phospho-D-ribosyltransferase (EC 2.4.2.8), encoded by Pc13g05890. KEGG R01132.
- 5-phospho-alpha-D-ribose 1-diphosphate + guanine -> diphosphate + GMP in the cytosol. GMP:diphosphate 5-phospho-alpha-D-ribosyltransferase (EC 2.4.2.8), encoded by Pc13g05890. KEGG R01229.
- AMP + H2O -> adenosine + phosphate in the cytosol. adenosine 5'-monophosphate phosphohydrolase (EC 3.1.3.5), encoded by Pc22g00320. KEGG R00183.
- ADP + thioredoxin dithiol -> dADP + H2O + thioredoxin disulfide in the cytosol. 2'-deoxyadenosine 5'-diphosphate:oxidized-thioredoxin 2'-oxidoreductase (EC 1.17.4.1), encoded by Pc22g17720. KEGG R02017. not sure about directionality
- GDP + thioredoxin dithiol -> dGDP + H2O + thioredoxin disulfide in the cytosol. 2'-deoxyguanosine 5'-diphosphate:oxidized-thioredoxin 2'-oxidoreductase (EC 1.17.4.1), encoded by Pc22g17720. KEGG R02019. not sure about directionality
- ATP + dGDP <-> ADP + dGTP in the cytosol. ATP:dGDP phosphotransferase (EC 2.7.4.6), encoded by Pc21g15880. PMID 10799985, 19156454, 10099434. KEGG R01857. low overlap, confirmed in UNIPROT
- ADP + dGDP <-> ATP + dGMP in the cytosol. ATP:dGMP phosphotransferase (EC 2.7.4.8), encoded by Pc16g01830 or Pc16g01840. KEGG R02090.
- dGMP + H2O -> deoxyguanosine + phosphate in the cytosol. 2'-deoxyguanosine 5'-monophosphate phosphohydrolase (EC 3.1.3.5), encoded by Pc22g00320. KEGG R01968.
- CDP + thioredoxin dithiol -> dCDP + H2O + thioredoxin disulfide in the cytosol. 2'-deoxycytidine diphosphate:oxidized-thioredoxin 2'-oxidoreductase (EC 1.17.4.1), encoded by Pc22g17720. KEGG R02024. not sure about directionality
- thioredoxin dithiol + UDP -> dUDP + H2O + thioredoxin disulfide in the cytosol. 2'-deoxyuridine 5'-diphosphate:oxidized-thioredoxin 2'-oxidoreductase (EC 1.17.4.1), encoded by Pc22g17720. KEGG R02018. not sure about directionality
- GDP + H2O -> GMP + phosphate in the cytosol. GDP phosphohydrolase (EC 3.6.1.6), encoded by Pc12g15040 or Pc21g11060. KEGG R00328. can't differentiate between phosphatase and pyrophosphatase
- ATP + GDP <-> ADP + GTP in the cytosol. ATP:GDP phosphotransferase (EC 2.7.4.6), encoded by Pc21g15880. PMID 10799985, 19156454, 10099439. KEGG R00330. low overlap, confirmed in UNIPROT
- allantoate + H2O -> (-)-ureidoglycolate + urea in the cytosol. allantoate amidinohydrolase (EC 3.5.3.4), no gene assigned. PMID 4960174, 5793119. KEGG R02422. can't find any evidence by blast. Blasts to Penicillium marneffei but not to chrysogenum. Included based on literature. Localization was changed from peroxisomal (see ref two). The reference is for Candida
- guanosine 3'-diphosphate 5'-triphosphate + H2O -> guanosine 3',5'-bis(diphosphate) + phosphate in the cytosol. guanosine 3'-diphosphate 5'-triphosphate 5'-phosphohydrolase (EC 3.6.1.11), encoded by Pc21g15970. PMID 18820685. KEGG R03409.

Genes: Pc12g16220, Pc20g11190, Pc20g09430, Pc13g14570, Pc22g06960, Pc20g01660, Pc12g11480, Pc22g04460, Pc20g07400, Pc20g14240, Pc20g11650, Pc21g18880, Pc20g13330, Pc22g19100, Pc06g01770, Pc12g16160, Pc21g05560, Pc16g01200, Pc16g10380, Pc16g13410, Pc22g02730, Pc22g16110, Pc14g00380, Pc20g15520, Pc22g06330, Pc22g20960, Pc13g07630, Pc18g05320, Pc21g11750, Pc12g04650, Pc13g05890, Pc21g17460, Pc12g05310, Pc13g03220, Pc16g10530, Pc13g10630, Pc22g00320, Pc22g17720, Pc12g15040, Pc21g11060, Pc21g15880, Pc16g01830, Pc16g01840, Pc21g15970